One subsystem of F_nucleatum_subsp_vincentii (behzadk/ParaGEM), a genome-scale metabolic model of an organism or community that the file does not name: 3 reactions and 1 gene.
The model file names no subsystems; reactions are grouped by the subsystem or pathway that their identifiers have in BiGG, VMH, KEGG or MetaCyc, so a group may be only a fragment of its pathway.

- DAMP + DATP <-> 2 DADP in the cytosol. Adenylate kinase (d form), encoded by EAA24144_1.
- CMP + CTP <-> 2 CDP in the cytosol. Adenylate kinase, encoded by EAA24144_1.
- CTP + DCMP <-> CDP + DCDP in the cytosol. Adenylate kinase, encoded by EAA24144_1.

Subsystem: Nucleotides